One subsystem of AGORA2 Bacillus cereus BAG1O 3, a genome-scale metabolic model of Bacillus cereus BAG1O 3, version 2.01: 3 reactions and 2 genes.

1. 3-Hydroxy-OPC4-CoA :NAD+ Oxidoreductase
   3-Hydroxy-OPC4-CoA + Nicotinamide adenine dinucleotide <-> 3-Oxo-OPC4-CoA + proton + Nicotinamide adenine dinucleotide - reduced  (cytosol)
   Genes: ICA_RS19780 or WP_000486359.1

2. 3-Hydroxy-OPC6-CoA:NAD+ Oxidoreductase
   3-Hydroxy-OPC6-CoA + Nicotinamide adenine dinucleotide <-> 3-Oxo-OPC6-CoA + proton + Nicotinamide adenine dinucleotide - reduced  (cytosol)
   Genes: WP_000486359.1 or ICA_RS19780

3. 3-Hydroxy-OPC8-CoA:NAD+ Oxidoreductase
   3-Hydroxy-OPC8-CoA + Nicotinamide adenine dinucleotide <-> 3-Oxo-OPC8-CoA + proton + Nicotinamide adenine dinucleotide - reduced  (cytosol)
   Genes: WP_000486359.1 or ICA_RS19780

Genes: ICA_RS19780, WP_000486359.1

Subsystem: Fatty acid biosynthesis